One subsystem of Lactobacillus sakei strain wikim 22 (Tjmoutinho/Lactobacillus), a genome-scale metabolic model of Latilactobacillus sakei: 5 reactions and 6 genes.
The model file names no subsystems; reactions are grouped by the subsystem or pathway that their identifiers have in BiGG, VMH, KEGG or MetaCyc, so a group may be only a fragment of its pathway.

1. N-Acetyl-L-aspartate amidohydrolase, EC 3.5.1.15
   H2O + N-Acetyl-L-aspartate ⇌ Acetate + L-Aspartate  (cytosol)
   Genes: 1599_._17_._peg_._1925

2. L-Aspartate:2-oxoglutarate aminotransferase, EC 2.6.1.1
   2-Oxoglutarate + L-Aspartate ⇌ L-Glutamate + Oxaloacetate  (cytosol)
   Genes: 1599_._17_._peg_._383

3. L-Glutamate:ammonia ligase (ADP-forming), EC 6.3.1.2
   ATP + NH3 + L-Glutamate → ADP + Phosphate + L-Glutamine + H+  (cytosol)
   Genes: 1599_._17_._peg_._620

4. Carbon-dioxide:ammonia ligase (ADP-forming,carbamate-phosphorylating), EC 6.3.4.16, 6.3.4.16-
   H2O + 2 ATP + CO2 + NH3 ⇌ 2 ADP + Phosphate + 3 H+ + Carbamoylphosphate  (cytosol)
   Genes: 1599_._17_._peg_._1304

5. L-Asparagine amidohydrolase, EC 3.5.1.1, 3.5.1.38
   H2O + L-Asparagine → NH3 + L-Aspartate  (cytosol)
   Genes: 1599_._17_._peg_._2043 or 1599_._17_._peg_._2044

Subsystem: Alanine, aspartate and glutamate metabolism